filtered-Reactions.tbl (DriesClose/Validation-PaRMMoSaHN): salidroside biosynthesis
Organism: an organism or community that the file does not name
19 reactions and 9 genes.

1. L-tyrosine carboxy-lyase (tyramine-forming), EC 4.1.1.28, 4.1.1.25
   H+ + L-Tyrosine => CO2 + Tyramine  (cytosol)
   Genes: BPNJPA_01635

2. Ethanol:NAD+ oxidoreductase, EC 1.1.1.1
   NAD + Ethanol <=> H+ + NADH + Acetaldehyde  (cytosol)
   Genes: BPNJPA_00800

3. Glycerol:NAD+ oxidoreductase, EC 1.1.1.1
   NAD + Glycerol <=> H+ + NADH + D-Glyceraldehyde  (cytosol)
   Genes: BPNJPA_00280 or BPNJPA_00800 or BPNJPA_09320 or BPNJPA_12300

4. 3,4-Dihydroxy-L-phenylalanine carboxy-lyase, EC 4.1.1.28, 4.1.1.25
   H+ + L-Dopa => CO2 + Dopamine  (cytosol)
   Genes: BPNJPA_01635

5. Retinol:NAD+ oxidoreductase, EC 1.1.1.1
   NAD + Retinol <=> H+ + NADH + Retinal  (cytosol)
   Genes: BPNJPA_00800

6. Propane-1,3-diol:NAD+ 1-oxidoreductase, EC 1.1.1.1
   H+ + NADH + Propanal <=> NAD + Optal  (cytosol)
   Genes: BPNJPA_00800 or BPNJPA_01710 or BPNJPA_01715 or BPNJPA_07535 or BPNJPA_14555

7. Phenylethylalcohol:NAD+ oxidoreductase, EC 1.1.1.1
   NAD + 2-phenylethanol <=> H+ + NADH + alpha-Tolualdehyde  (cytosol)
   Genes: BPNJPA_00800

8. 4-Hydroxyphenylethanol:NAD+ oxidoreductase, EC 1.1.1.1
   NAD + Tyrosol <=> H+ + NADH + 4-Hydroxyphenylacetaldehyde  (cytosol)
   Genes: BPNJPA_00800

9. rxn03282, EC 1.1.1.1
   NAD + 5beta-Cholestane-3alpha,7alpha,26-triol <=> H+ + NADH + 3alpha,7alpha-Dihydroxy-5beta-cholestan-26-al  (cytosol)
   Genes: BPNJPA_00800

10. 3,4-Dihydroxyphenylethyleneglycol:NAD+ oxidoreductase, EC 1.1.1.1
   NAD + 3,4-Dihydroxyphenylethyleneglycol <=> H+ + NADH + 3,4-Dihydroxymandelaldehyde  (cytosol)
   Genes: BPNJPA_00800

11. 3-Methylbutanol:NAD(P) oxidoreductase, EC 1.1.1.1
   NAD + Isoamyl alcohol <=> H+ + NADH + 3-Methylbutanal  (cytosol)
   Genes: BPNJPA_00800

12. 1-hydroxymethylnaphthalene:NAD+ oxidoreductase, EC 1.1.1.1
   NAD + 1-Naphthalenemethanol <=> H+ + NADH + 1-Naphthaldehyde  (cytosol)
   Genes: BPNJPA_00800

13. (2-naphthyl)methanol:NAD+ oxidoreductase, EC 1.1.1.1
   NAD + (2-Naphthyl)methanol <=> H+ + NADH + 2-Naphthaldehyde  (cytosol)
   Genes: BPNJPA_00800

14. Trichloroethanol:NAD+ oxidoreductase, EC 1.1.1.1
   H+ + NADH + Chloral hydrate => H2O + NAD + Trichloroethanol  (cytosol)
   Genes: BPNJPA_00800

15. alcophosphamide:NAD+ oxidoreductase, EC 1.1.1.1
   H+ + NADH + Aldophosphamide <=> NAD + Alcophosphamide  (cytosol)
   Genes: BPNJPA_00800

16. 2-phenyl-1,3-propanediol monocarbamate:NAD+ oxidoreductase, EC 1.1.1.1
   NAD + 2-Phenyl-1,3-propanediol monocarbamate <=> H+ + NADH + 3-Carbamoyl-2-phenylpropionaldehyde  (cytosol)
   Genes: BPNJPA_00800

17. 4-hydroxy-5-phenyltetrahydro-1,3-oxazin-2-one:NAD+ oxidoreductase, EC 1.1.1.1
   NAD + 4-Hydroxy-5-phenyltetrahydro-1,3-oxazin-2-one <=> H+ + NADH + 5-Phenyl-1,3-oxazinane-2,4-dione  (cytosol)
   Genes: BPNJPA_00800

18. trans-3-Chloro-2-propene-1-ol:NAD+ oxidoreductase, EC 1.1.1.1
   NAD + trans-3-Chloro-2-propene-1-ol <=> H+ + NADH + 3-Chloroallyl aldehyde  (cytosol)
   Genes: BPNJPA_00800

19. cis-3-Chloro-2-propene-1-ol:NAD+ oxidoreductase, EC 1.1.1.1
   NAD + cis-3-Chloro-2-propene-1-ol <=> H+ + NADH + cis-3-Chloroallyl aldehyde  (cytosol)
   Genes: BPNJPA_00800